# Triacylglycerol Degradation TG(18:2(9Z,12Z)/18:0/16:0) (SMP0013056, PW013920)

Organism: Arabidopsis thaliana
Category: Metabolic

## Summary
In higher plants, the primary seed storage reserve is triacylglycerol rather than carbohydrates. Thus, triacylglycerol degradation is an important pathway from which plants obtain energy for growth. First, triacylglycerol lipase, an enzyme localized to the oil body (storage vacuole) membrane, catalyzes the conversion of a triglyceride into a 1,2-diglyceride. Second, the predicted enzyme diglyceride lipase (coloured orange in the image) is theorized to catalyze the conversion of a 1,2-diglyceride iinto a 2-acylglycerol. Third, a 2-acylglycerol is spontaneously converted into a 1-monoglyceride. Fourth, acylhydrolase catalyzes the conversion of a 1-monoglyceride into glycerol. Fifth, glycerol kinase catalyzes the conversion of glycerol into glycerol 3-phosphate. Sixth, glycerol-3-phosphate dehydrogenase (coloured dark green in the image), localized to the mitochondrial inner membrane, catalyzes the conversion of glycerol 3-phosphate into glycerone phosphate.

## Steps
1. Water + TG(18:2(9Z,12Z)/18:0/16:0) => DG(18:2(9Z,12Z)/18:0/0:0) + Palmitic acid + Hydrogen Ion; enzyme: triacylglycerol lipase (SDP1); EC 3.1.1.3
2. Water + DG(18:2(9Z,12Z)/18:0/0:0) => Linoleic acid + Hydrogen Ion + MG(0:0/18:0/0:0); enzyme: diglyceride lipase (?); EC 3.1.1.34/3.1.1.79
3. MG(0:0/18:0/0:0) => MG(18:0/0:0/0:0); spontaneous
4. Water + MG(18:0/0:0/0:0) => Glycerol + Stearic acid + Hydrogen Ion; enzyme: acylhydrolase (DSEL); EC 3.1.1.23
5. Glycerol + Adenosine triphosphate <=> Adenosine diphosphate + Hydrogen Ion + Glycerol 3-phosphate; enzyme: glycerol kinase (NHO1); EC 2.7.1.30
6. Transport: Glycerol 3-phosphate [Cytosol] => Glycerol 3-phosphate [Mitochondrial Inner Membrane]; transporter: glycerol 3-phosphate transporter (?)
7. Glycerol 3-phosphate + an electron-transfer quinone => Glycerone phosphate + electron-transfer quinol; enzyme: glycerol-3-phosphate dehydrogenase (SDP6); EC 1.1.5.3

## Linked pathways
diacylglycerol and triacylglycerol biosynthesis via TG(18:2(9Z,12Z)/18:0/16:0)

## Proteins
glycerol kinase (NHO1, Q9M8L4); acylhydrolase (DSEL, O49523); glycerol 3-phosphate transporter (?, Z0Z000); glycerol-3-phosphate dehydrogenase (SDP6, Q9SS48); diglyceride lipase (?, Z0Z000); triacylglycerol lipase (SDP1, Q9LZA6)

## Metabolites
Adenosine diphosphate; Adenosine triphosphate; DG(18:2(9Z,12Z)/18:0/0:0); Glycerol; Glycerol 3-phosphate; Glycerone phosphate; Hydrogen Ion; Linoleic acid; MG(0:0/18:0/0:0); MG(18:0/0:0/0:0); Palmitic acid; Stearic acid; TG(18:2(9Z,12Z)/18:0/16:0); Water; an electron-transfer quinone; electron-transfer quinol

## References
PMID 22303259, PMID 21477884, PMID 14756771, PMID 12586344